One subsystem of AGORA 1.03 Pseudobutyrivibrio ruminis AD2017, a genome-scale metabolic model of Pseudobutyrivibrio ruminis AD2017: 18 reactions and 3 genes.

1. Hydrolysis of L-alanyl-L-aspartate
   L-alanyl-L-aspartate + H2O ⇌ L-alanine + L-aspartate(1-)  (cytosol)
   Genes: (g.208698.CDS.296 or g.208698.CDS.1066) or g.208698.CDS.2353

2. Hydrolysis of L-alanyl-L-glutamine
   L-alanyl-L-glutamine + H2O ⇌ L-alanine + L-glutamine  (cytosol)
   Genes: (g.208698.CDS.296 or g.208698.CDS.1066) or g.208698.CDS.2353

3. Hydrolysis of L-alanyl-L-glutamate
   L-alanyl-L-glutamate + H2O ⇌ L-alanine + L-glutamate(1-)  (cytosol)
   Genes: (g.208698.CDS.296 or g.208698.CDS.1066) or g.208698.CDS.2353

4. Hydrolysis of L-alanylglycine
   L-alanylglycine + H2O ⇌ L-alanine + Glycine  (cytosol)
   Genes: (g.208698.CDS.1066 or g.208698.CDS.296) or g.208698.CDS.2353

5. Hydrolysis of L-alanyl-L-histidine
   L-alanyl-L-histidine + H2O ⇌ L-alanine + L-histidine  (cytosol)
   Genes: (g.208698.CDS.296 or g.208698.CDS.1066) or g.208698.CDS.2353

6. Hydrolysis of L-alanyl-L-leucine
   L-alanyl-L-leucine + H2O ⇌ L-alanine + L-leucine  (cytosol)
   Genes: (g.208698.CDS.1066 or g.208698.CDS.296) or g.208698.CDS.2353

7. Hydrolysis of L-alanyl-L-threonine
   L-alanyl-L-threonine + H2O ⇌ L-alanine + L-threonine  (cytosol)
   Genes: (g.208698.CDS.296 or g.208698.CDS.1066) or g.208698.CDS.2353

8. Hydrolysis of L-methionyl-L-alanine
   H2O + L-methionyl-L-alanine ⇌ L-alanine + L-methionine  (cytosol)
   Genes: (g.208698.CDS.1066 or g.208698.CDS.296) or g.208698.CDS.2353

9. Hydrolysis of Glycyl-L-methionine
   Glycyl-L-methionine + H2O ⇌ Glycine + L-methionine  (cytosol)
   Genes: (g.208698.CDS.1066 or g.208698.CDS.296) or g.208698.CDS.2353

10. Hydrolysis of Glycyl-L-asparagine
   Glycyl-L-asparagine + H2O ⇌ L-asparagine + Glycine  (cytosol)
   Genes: (g.208698.CDS.1066 or g.208698.CDS.296) or g.208698.CDS.2353

11. Hydrolysis of Glycyl-L-aspartate
   Glycyl-L-aspartate + H2O ⇌ L-aspartate(1-) + Glycine  (cytosol)
   Genes: (g.208698.CDS.296 or g.208698.CDS.1066) or g.208698.CDS.2353

12. Hydrolysis of Glycyl-L-glutamine
   Glycyl-L-glutamine + H2O ⇌ L-glutamine + Glycine  (cytosol)
   Genes: (g.208698.CDS.1066 or g.208698.CDS.296) or g.208698.CDS.2353

13. Hydrolysis of Glycyl-L-glutamate
   Glycyl-L-glutamate + H2O ⇌ L-glutamate(1-) + Glycine  (cytosol)
   Genes: (g.208698.CDS.296 or g.208698.CDS.1066) or g.208698.CDS.2353

14. Hydrolysis of Glycylleucine, EC 3.4.11.2
   Glycylleucine + H2O ⇌ Glycine + L-leucine  (cytosol)
   Genes: (g.208698.CDS.1066 or g.208698.CDS.296) or g.208698.CDS.2353

15. Hydrolysis of Glycylphenylalanine, EC 3.4.11.2, 3.4.13
   Glycylphenylalanine + H2O ⇌ Glycine + L-phenylalanine  (cytosol)
   Genes: (g.208698.CDS.1066 or g.208698.CDS.296) or g.208698.CDS.2353

16. Hydrolysis of Prolylglycine, EC 3.4.13.18
   Glycylproline + H2O ⇌ Glycine + L-proline  (cytosol)
   Genes: (g.208698.CDS.296 or g.208698.CDS.1066) or g.208698.CDS.2353

17. Hydrolysis of Glycyl-L-tyrosine
   Glycyl-L-tyrosine + H2O ⇌ Glycine + L-tyrosine  (cytosol)
   Genes: (g.208698.CDS.296 or g.208698.CDS.1066) or g.208698.CDS.2353

18. Gly-Cys aminopeptidase
   Gly-Cys + H2O → L-cysteine + Glycine  (cytosol)
   Genes: (g.208698.CDS.296 or g.208698.CDS.1066) or g.208698.CDS.2353

Subsystem: Peptide metabolism